even iso-branched-chain fatty acid biosynthesis in Phenylobacterium zucineum
Subsystem of Phenylobacterium-zucineum (paromita98/RECONSTRUCTION-OF-GENOME-SCALE-METABOLIC-MODEL), a genome-scale metabolic model of Phenylobacterium zucineum. It holds 71 reactions and 27 genes.

- 2-Oxoglutarate + L-Leucine <-> L-Glutamate + 4MOP in the cytosol. L-Leucine:2-oxoglutarate aminotransferase (EC 2.6.1.42), encoded by NC_011144_1_2259604_2258531 or NC_011144_1_2675833_2674814.
- 2-Oxoglutarate + L-Valine <-> L-Glutamate + 3-Methyl-2-oxobutanoate in the cytosol. L-Valine:2-oxoglutarate aminotransferase (EC 2.6.1.42), encoded by NC_011144_1_2259604_2258531 or NC_011144_1_2675833_2674814.
- 2-Oxoglutarate + L-Isoleucine <-> L-Glutamate + 3MOP in the cytosol. L-Isoleucine:2-oxoglutarate aminotransferase (EC 2.6.1.42), encoded by NC_011144_1_2259604_2258531 or NC_011144_1_2675833_2674814.
- NAD + CoA + 3MOP -> CO2 + NADH + 2-Methylbutyryl-CoA in the cytosol. (S)-3-methyl-2-oxopentanoate:NAD+ 2-oxidoreductase (CoA-methylbutanoylating) (EC 1.2.1.25), encoded by NC_011144_1_1953383_1952433 or NC_011144_1_2394185_2395129.
- NAD + CoA + 3-Methyl-2-oxobutanoate -> CO2 + NADH + Isobutyryl-CoA in the cytosol. 3-methyl-2-oxobutanoate:NAD+ oxidoreductase (CoA-mehtylpropanoylating) (EC 1.2.1.25), encoded by NC_011144_1_1953383_1952433 or NC_011144_1_2394185_2395129.
- NAD + CoA + 4MOP -> CO2 + NADH + Isovaleryl-CoA in the cytosol. 4-methyl-2-oxopentanoate:NAD+ oxidoreductase (CoA-mehtylpropanoylating) (EC 1.2.1.25), encoded by NC_011144_1_1953383_1952433 or NC_011144_1_2394185_2395129.
- H+ + NADH + (2E)-Dodecenoyl-[acp] -> NAD + Dodecanoyl-ACP in the cytosol. Dodecanoyl-[acyl-carrier protein]:malonyl-CoA C-acyltransferase(decarboxylating, oxoacyl- and enoyl-reducing) (EC 2.3.1.86), encoded by NC_011144_1_1326487_1327887 or NC_011144_1_1526138_1527742 or NC_011144_1_2136896_2138434 or NC_011144_1_2306868_2308439 or NC_011144_1_23624_22857 or NC_011144_1_2389174_2390700 or NC_011144_1_2878991_2877495 or NC_011144_1_2881995_2880433 or NC_011144_1_3138353_3136779 or NC_011144_1_3489479_3490900 or NC_011144_1_3738703_3737072 or NC_011144_1_726438_727973.
- H+ + Dodecanoyl-ACP + Malonyl-acyl-carrierprotein- -> CO2 + 3-oxotetradecanoyl-acp + ACP in the cytosol. dodecanoyl-[acyl-carrier-protein]:malonyl-[acyl-carrier-protein] C-acyltransferase (decarboxylating) (EC 2.3.1.179, 2.3.1.41), encoded by NC_011144_1_1326487_1327887 or NC_011144_1_1526138_1527742 or NC_011144_1_1760695_1761966 or NC_011144_1_1866326_1865367 or NC_011144_1_2136896_2138434 or NC_011144_1_2306868_2308439 or NC_011144_1_2389174_2390700 or NC_011144_1_25168_23960 or NC_011144_1_2878991_2877495 or NC_011144_1_2881995_2880433 or NC_011144_1_3138353_3136779 or NC_011144_1_3489479_3490900 or NC_011144_1_3738703_3737072 or NC_011144_1_726438_727973.
- NADP + HMA <-> H+ + NADPH + 3-oxotetradecanoyl-acp in the cytosol. (3R)-3-Hydroxytetradecanoyl-[acyl-carrier-protein]:NADP+ oxidoreductase (EC 2.3.1.86), encoded by NC_011144_1_1326487_1327887 or NC_011144_1_1526138_1527742 or NC_011144_1_1759508_1760245 or NC_011144_1_2136896_2138434 or NC_011144_1_2306868_2308439 or NC_011144_1_2389174_2390700 or NC_011144_1_2878991_2877495 or NC_011144_1_2881995_2880433 or NC_011144_1_3138353_3136779 or NC_011144_1_3489479_3490900 or NC_011144_1_3738703_3737072 or NC_011144_1_726438_727973.
- H2O + Dodecanoyl-ACP -> H+ + ACP + ddca in the cytosol. Dodecanoyl-[acyl-carrier-protein] hydrolase (EC 3.1.2.21), encoded by NC_011143_1_166712_164898 or NC_011143_1_252048_249799 or NC_011144_1_1187991_1190270 or NC_011144_1_1671733_1669280 or NC_011144_1_1673656_1675590 or NC_011144_1_3221636_3219561.
- (R)-3-Hydroxybutanoyl-[acyl-carrier protein] -> H2O + But-2-enoyl-[acyl-carrier protein] in the cytosol. (3R)-3-Hydroxybutanoyl-[acyl-carrier-protein] hydro-lyase (EC 4.2.1.59, 4.2.1.58, 4.2.1.60, 4.2.1.61), encoded by NC_011144_1_25713_25213.
- H+ + NADH + But-2-enoyl-[acyl-carrier protein] -> NAD + Butyryl-ACP in the cytosol. Butyryl-[acyl-carrier protein]:malonyl-CoA C-acyltransferase(decarboxylating, oxoacyl- and enoyl-reducing) (EC 2.3.1.86), encoded by NC_011144_1_1326487_1327887 or NC_011144_1_1526138_1527742 or NC_011144_1_2136896_2138434 or NC_011144_1_2306868_2308439 or NC_011144_1_23624_22857 or NC_011144_1_2389174_2390700 or NC_011144_1_2878991_2877495 or NC_011144_1_2881995_2880433 or NC_011144_1_3138353_3136779 or NC_011144_1_3489479_3490900 or NC_011144_1_3738703_3737072 or NC_011144_1_726438_727973.
- H+ + Butyryl-ACP + Malonyl-acyl-carrierprotein- -> CO2 + 3-Oxohexanoyl-[acp] + ACP in the cytosol. butyryl-[acyl-carrier protein]:malonyl-[acyl-carrier-protein] C-acyltransferase (decarboxylating) (EC 2.3.1.179, 2.3.1.41), encoded by NC_011144_1_1326487_1327887 or NC_011144_1_1526138_1527742 or NC_011144_1_1760695_1761966 or NC_011144_1_1866326_1865367 or NC_011144_1_2136896_2138434 or NC_011144_1_2306868_2308439 or NC_011144_1_2389174_2390700 or NC_011144_1_25168_23960 or NC_011144_1_2878991_2877495 or NC_011144_1_2881995_2880433 or NC_011144_1_3138353_3136779 or NC_011144_1_3489479_3490900 or NC_011144_1_3738703_3737072 or NC_011144_1_726438_727973.
- NADP + D-3-Hydroxyhexanoyl-[acp] <-> H+ + NADPH + 3-Oxohexanoyl-[acp] in the cytosol. (3R)-3-Hydroxyhexanoyl-[acyl-carrier-protein]:NADP+ oxidoreductase (EC 2.3.1.86), encoded by NC_011144_1_1326487_1327887 or NC_011144_1_1526138_1527742 or NC_011144_1_1759508_1760245 or NC_011144_1_2136896_2138434 or NC_011144_1_2306868_2308439 or NC_011144_1_2389174_2390700 or NC_011144_1_2878991_2877495 or NC_011144_1_2881995_2880433 or NC_011144_1_3138353_3136779 or NC_011144_1_3489479_3490900 or NC_011144_1_3738703_3737072 or NC_011144_1_726438_727973.
- H+ + NADPH + But-2-enoyl-[acyl-carrier protein] -> NADP + Butyryl-ACP in the cytosol. Butyryl-[acyl-carrier protein]:malonyl-CoA C-acyltransferase(decarboxylating, oxoacyl- and enoyl-reducing and thioester-hydrolysing) (EC 1.3.1.39, 1.3.1.10), no gene assigned.
- (R)-3-Hydroxyacyl-[acyl-carrier protein] <-> H2O + But-2-enoyl-[acyl-carrier protein] in the cytosol. 3-hydroxyacyl-[acyl-carrier-protein] dehydratase (n-C4:0) (EC 4.2.1.59, 4.2.1.58, 4.2.1.60, 4.2.1.61), encoded by NC_011144_1_25713_25213.
- D-3-Hydroxyhexanoyl-[acp] <-> H2O + (2E)-Hexenoyl-[acp] in the cytosol. (3R)-3-Hydroxybutanoyl-[acyl-carrier-protein] hydro-lyase (EC 2.3.1.86), encoded by NC_011144_1_1326487_1327887 or NC_011144_1_1526138_1527742 or NC_011144_1_2136896_2138434 or NC_011144_1_2306868_2308439 or NC_011144_1_2389174_2390700 or NC_011144_1_25713_25213 or NC_011144_1_2878991_2877495 or NC_011144_1_2881995_2880433 or NC_011144_1_3138353_3136779 or NC_011144_1_3489479_3490900 or NC_011144_1_3738703_3737072 or NC_011144_1_726438_727973.
- H+ + NADH + (2E)-Hexenoyl-[acp] -> NAD + Hexanoyl-ACP in the cytosol. Hexanoyl-[acyl-carrier protein]:malonyl-CoA C-acyltransferase(decarboxylating, oxoacyl- and enoyl-reducing) (EC 2.3.1.86), encoded by NC_011144_1_1326487_1327887 or NC_011144_1_1526138_1527742 or NC_011144_1_2136896_2138434 or NC_011144_1_2306868_2308439 or NC_011144_1_23624_22857 or NC_011144_1_2389174_2390700 or NC_011144_1_2878991_2877495 or NC_011144_1_2881995_2880433 or NC_011144_1_3138353_3136779 or NC_011144_1_3489479_3490900 or NC_011144_1_3738703_3737072 or NC_011144_1_726438_727973.
- H+ + Hexanoyl-ACP + Malonyl-acyl-carrierprotein- -> CO2 + 3-oxooctanoyl-acp + ACP in the cytosol. hexanoyl-[acyl-carrier protein]:malonyl-[acyl-carrier-protein] C-acyltransferase (decarboxylating) (EC 2.3.1.179, 2.3.1.41), encoded by NC_011144_1_1326487_1327887 or NC_011144_1_1526138_1527742 or NC_011144_1_1760695_1761966 or NC_011144_1_1866326_1865367 or NC_011144_1_2136896_2138434 or NC_011144_1_2306868_2308439 or NC_011144_1_2389174_2390700 or NC_011144_1_25168_23960 or NC_011144_1_2878991_2877495 or NC_011144_1_2881995_2880433 or NC_011144_1_3138353_3136779 or NC_011144_1_3489479_3490900 or NC_011144_1_3738703_3737072 or NC_011144_1_726438_727973.
- NADP + (R)-3-Hydroxyoctanoyl-[acyl-carrier protein] <-> H+ + NADPH + 3-oxooctanoyl-acp in the cytosol. (3R)-3-Hydroxyoctanoyl-[acyl-carrier-protein]:NADP+ oxidoreductase (EC 2.3.1.86), encoded by NC_011144_1_1326487_1327887 or NC_011144_1_1526138_1527742 or NC_011144_1_1759508_1760245 or NC_011144_1_2136896_2138434 or NC_011144_1_2306868_2308439 or NC_011144_1_2389174_2390700 or NC_011144_1_2878991_2877495 or NC_011144_1_2881995_2880433 or NC_011144_1_3138353_3136779 or NC_011144_1_3489479_3490900 or NC_011144_1_3738703_3737072 or NC_011144_1_726438_727973.
- H+ + NADPH + (2E)-Hexenoyl-[acp] -> NADP + Hexanoyl-ACP in the cytosol. Hexanoyl-[acyl-carrier protein]:oxoacyl- and enoyl-reducing and thioester-hydrolysing) (EC 2.3.1.86, 2.3.1.85), encoded by NC_011144_1_1326487_1327887 or NC_011144_1_1526138_1527742 or NC_011144_1_2136896_2138434 or NC_011144_1_2306868_2308439 or NC_011144_1_2389174_2390700 or NC_011144_1_2878991_2877495 or NC_011144_1_2881995_2880433 or NC_011144_1_3138353_3136779 or NC_011144_1_3489479_3490900 or NC_011144_1_3738703_3737072 or NC_011144_1_726438_727973.
- R-3-hydroxypalmitoyl-acyl-carrierprotein- <-> H2O + (2E)-Hexadecenoyl-[acp] in the cytosol. (3R)-3-Hydroxypalmitoyl-[acyl-carrier-protein] hydro-lyase (EC 2.3.1.86), encoded by NC_011144_1_1326487_1327887 or NC_011144_1_1526138_1527742 or NC_011144_1_2136896_2138434 or NC_011144_1_2306868_2308439 or NC_011144_1_2389174_2390700 or NC_011144_1_25713_25213 or NC_011144_1_2878991_2877495 or NC_011144_1_2881995_2880433 or NC_011144_1_3138353_3136779 or NC_011144_1_3489479_3490900 or NC_011144_1_3738703_3737072 or NC_011144_1_726438_727973.
- H+ + NADH + (2E)-Hexadecenoyl-[acp] -> NAD + hexadecanoyl-acp in the cytosol. Hexadecanoyl-[acyl-carrier protein]:malonyl-CoA C-acyltransferase(decarboxylating, oxoacyl- and enoyl-reducing) (EC 2.3.1.86), encoded by NC_011144_1_1326487_1327887 or NC_011144_1_1526138_1527742 or NC_011144_1_2136896_2138434 or NC_011144_1_2306868_2308439 or NC_011144_1_23624_22857 or NC_011144_1_2389174_2390700 or NC_011144_1_2878991_2877495 or NC_011144_1_2881995_2880433 or NC_011144_1_3138353_3136779 or NC_011144_1_3489479_3490900 or NC_011144_1_3738703_3737072 or NC_011144_1_726438_727973.
- H+ + NADPH + (2E)-Hexadecenoyl-[acp] -> NADP + hexadecanoyl-acp in the cytosol. Hexadecanoyl-[acyl-carrier protein:malonyl-CoA C-acyltransferase(decarboxylating, oxoacyl- and enoyl-reducing and thioester-hydrolysing) (EC 2.3.1.86, 2.3.1.85), encoded by NC_011144_1_1326487_1327887 or NC_011144_1_1526138_1527742 or NC_011144_1_2136896_2138434 or NC_011144_1_2306868_2308439 or NC_011144_1_2389174_2390700 or NC_011144_1_2878991_2877495 or NC_011144_1_2881995_2880433 or NC_011144_1_3138353_3136779 or NC_011144_1_3489479_3490900 or NC_011144_1_3738703_3737072 or NC_011144_1_726438_727973.
- H+ + NADH + (2E)-Hexadecenoyl-[acp] -> NAD + Palmitoyl-ACP in the cytosol. trans hexadecenoyl-[acp] reductase (EC 1.3.1.9), encoded by NC_011144_1_23624_22857.
- H+ + NADPH + (2E)-Hexadecenoyl-[acp] <-> NADP + Palmitoyl-ACP in the cytosol. trans hexadecenoyl-[acp] reductase (NADPH, B-specific) (EC 1.3.1.39, 1.3.1.10), no gene assigned.
- (R)-3-Hydroxyoctanoyl-[acyl-carrier protein] -> H2O + (2E)-Octenoyl-[acp] in the cytosol. (3R)-3-Hydroxybutanoyl-[acyl-carrier-protein] hydro-lyase (EC 2.3.1.86), encoded by NC_011144_1_1326487_1327887 or NC_011144_1_1526138_1527742 or NC_011144_1_2136896_2138434 or NC_011144_1_2306868_2308439 or NC_011144_1_2389174_2390700 or NC_011144_1_25713_25213 or NC_011144_1_2878991_2877495 or NC_011144_1_2881995_2880433 or NC_011144_1_3138353_3136779 or NC_011144_1_3489479_3490900 or NC_011144_1_3738703_3737072 or NC_011144_1_726438_727973.
- H+ + NADH + (2E)-Octenoyl-[acp] -> NAD + Octanoyl-ACP in the cytosol. Octanoyl-[acyl-carrier protein]:malonyl-CoA C-acyltransferase(decarboxylating, oxoacyl- and enoyl-reducing) (EC 2.3.1.86), encoded by NC_011144_1_1326487_1327887 or NC_011144_1_1526138_1527742 or NC_011144_1_2136896_2138434 or NC_011144_1_2306868_2308439 or NC_011144_1_23624_22857 or NC_011144_1_2389174_2390700 or NC_011144_1_2878991_2877495 or NC_011144_1_2881995_2880433 or NC_011144_1_3138353_3136779 or NC_011144_1_3489479_3490900 or NC_011144_1_3738703_3737072 or NC_011144_1_726438_727973.
- H+ + Octanoyl-ACP + Malonyl-acyl-carrierprotein- -> CO2 + 3-oxodecanoyl-acp + ACP in the cytosol. Octanoyl-[acyl-carrier protein]:malonyl-[acyl-carrier-protein] C-acyltransferase (decarboxylating) (EC 2.3.1.179, 2.3.1.41), encoded by NC_011144_1_1326487_1327887 or NC_011144_1_1526138_1527742 or NC_011144_1_1760695_1761966 or NC_011144_1_1866326_1865367 or NC_011144_1_2136896_2138434 or NC_011144_1_2306868_2308439 or NC_011144_1_2389174_2390700 or NC_011144_1_25168_23960 or NC_011144_1_2878991_2877495 or NC_011144_1_2881995_2880433 or NC_011144_1_3138353_3136779 or NC_011144_1_3489479_3490900 or NC_011144_1_3738703_3737072 or NC_011144_1_726438_727973.
- H+ + NADPH + 3-oxodecanoyl-acp -> NADP + (R)-3-Hydroxydecanoyl-[acyl-carrier protein] in the cytosol. (3R)-3-Hydroxydecanoyl-[acyl-carrier-protein]:NADP+ oxidoreductase (EC 2.3.1.86), encoded by NC_011144_1_1326487_1327887 or NC_011144_1_1526138_1527742 or NC_011144_1_1759508_1760245 or NC_011144_1_2136896_2138434 or NC_011144_1_2306868_2308439 or NC_011144_1_2389174_2390700 or NC_011144_1_2878991_2877495 or NC_011144_1_2881995_2880433 or NC_011144_1_3138353_3136779 or NC_011144_1_3489479_3490900 or NC_011144_1_3738703_3737072 or NC_011144_1_726438_727973.
- (R)-3-Hydroxydecanoyl-[acyl-carrier protein] <-> H2O + (2E)-Decenoyl-[acp] in the cytosol. (3R)-3-Hydroxybutanoyl-[acyl-carrier-protein] hydro-lyase (EC 2.3.1.86), encoded by NC_011144_1_1326487_1327887 or NC_011144_1_1526138_1527742 or NC_011144_1_2136896_2138434 or NC_011144_1_2306868_2308439 or NC_011144_1_2389174_2390700 or NC_011144_1_25713_25213 or NC_011144_1_2878991_2877495 or NC_011144_1_2881995_2880433 or NC_011144_1_3138353_3136779 or NC_011144_1_3489479_3490900 or NC_011144_1_3738703_3737072 or NC_011144_1_726438_727973.
- H+ + NADH + (2E)-Decenoyl-[acp] -> NAD + Decanoyl-ACP in the cytosol. Decanoyl-[acyl-carrier protein]:malonyl-CoA C-acyltransferase(decarboxylating, oxoacyl- and enoyl-reducing) (EC 2.3.1.86), encoded by NC_011144_1_1326487_1327887 or NC_011144_1_1526138_1527742 or NC_011144_1_2136896_2138434 or NC_011144_1_2306868_2308439 or NC_011144_1_23624_22857 or NC_011144_1_2389174_2390700 or NC_011144_1_2878991_2877495 or NC_011144_1_2881995_2880433 or NC_011144_1_3138353_3136779 or NC_011144_1_3489479_3490900 or NC_011144_1_3738703_3737072 or NC_011144_1_726438_727973.
- H+ + Decanoyl-ACP + Malonyl-acyl-carrierprotein- -> CO2 + 3-oxododecanoyl-acp + ACP in the cytosol. Decanoyl-[acyl-carrier protein]:malonyl-[acyl-carrier-protein] C-acyltransferase (decarboxylating) (EC 2.3.1.179, 2.3.1.41), encoded by NC_011144_1_1326487_1327887 or NC_011144_1_1526138_1527742 or NC_011144_1_1760695_1761966 or NC_011144_1_1866326_1865367 or NC_011144_1_2136896_2138434 or NC_011144_1_2306868_2308439 or NC_011144_1_2389174_2390700 or NC_011144_1_25168_23960 or NC_011144_1_2878991_2877495 or NC_011144_1_2881995_2880433 or NC_011144_1_3138353_3136779 or NC_011144_1_3489479_3490900 or NC_011144_1_3738703_3737072 or NC_011144_1_726438_727973.
- NADP + D-3-Hydroxydodecanoyl-[acp] <-> H+ + NADPH + 3-oxododecanoyl-acp in the cytosol. (3R)-3-Hydroxydodecanoyl-[acyl-carrier-protein]:NADP+ oxidoreductase (EC 2.3.1.86), encoded by NC_011144_1_1326487_1327887 or NC_011144_1_1526138_1527742 or NC_011144_1_1759508_1760245 or NC_011144_1_2136896_2138434 or NC_011144_1_2306868_2308439 or NC_011144_1_2389174_2390700 or NC_011144_1_2878991_2877495 or NC_011144_1_2881995_2880433 or NC_011144_1_3138353_3136779 or NC_011144_1_3489479_3490900 or NC_011144_1_3738703_3737072 or NC_011144_1_726438_727973.
- H2O + Decanoyl-ACP -> H+ + ACP + Decanoate in the cytosol. fatty-acyl-ACP hydrolase (EC 3.1.2.14), no gene assigned.
- H+ + NADPH + (2E)-Decenoyl-[acp] -> NADP + Decanoyl-ACP in the cytosol. Decanoyl-[acyl-carrier protein]:malonyl-CoA C-acyltransferase(decarboxylating, oxoacyl- and enoyl-reducing and thioester-hydrolysing) (EC 2.3.1.86, 2.3.1.85), encoded by NC_011144_1_1326487_1327887 or NC_011144_1_1526138_1527742 or NC_011144_1_2136896_2138434 or NC_011144_1_2306868_2308439 or NC_011144_1_2389174_2390700 or NC_011144_1_2878991_2877495 or NC_011144_1_2881995_2880433 or NC_011144_1_3138353_3136779 or NC_011144_1_3489479_3490900 or NC_011144_1_3738703_3737072 or NC_011144_1_726438_727973.
- H2O + Octanoyl-ACP -> H+ + ACP + octanoate in the cytosol. fatty-acyl-ACP hydrolase (EC 3.1.2.14), no gene assigned.
- H+ + NADPH + (2E)-Octenoyl-[acp] -> NADP + Octanoyl-ACP in the cytosol. Octanoyl-[acyl-carrier protein]:malonyl-CoA C-acyltransferase(decarboxylating, oxoacyl- and enoyl-reducing and thioester-hydrolysing) (EC 2.3.1.86, 2.3.1.85), encoded by NC_011144_1_1326487_1327887 or NC_011144_1_1526138_1527742 or NC_011144_1_2136896_2138434 or NC_011144_1_2306868_2308439 or NC_011144_1_2389174_2390700 or NC_011144_1_2878991_2877495 or NC_011144_1_2881995_2880433 or NC_011144_1_3138353_3136779 or NC_011144_1_3489479_3490900 or NC_011144_1_3738703_3737072 or NC_011144_1_726438_727973.
- HMA <-> H2O + (2E)-Tetradecenoyl-[acp] in the cytosol. (3R)-3-Hydroxypalmitoyl-[acyl-carrier-protein] hydro-lyase (EC 2.3.1.86), encoded by NC_011144_1_1326487_1327887 or NC_011144_1_1526138_1527742 or NC_011144_1_2136896_2138434 or NC_011144_1_2306868_2308439 or NC_011144_1_2389174_2390700 or NC_011144_1_25713_25213 or NC_011144_1_2878991_2877495 or NC_011144_1_2881995_2880433 or NC_011144_1_3138353_3136779 or NC_011144_1_3489479_3490900 or NC_011144_1_3738703_3737072 or NC_011144_1_726438_727973.
- H+ + NADH + (2E)-Tetradecenoyl-[acp] -> NAD + Myristoyl-ACP in the cytosol. Tetradecanoyl-[acyl-carrier protein]:malonyl-CoA C-acyltransferase(decarboxylating, oxoacyl- and enoyl-reducing) (EC 2.3.1.86), encoded by NC_011144_1_1326487_1327887 or NC_011144_1_1526138_1527742 or NC_011144_1_2136896_2138434 or NC_011144_1_2306868_2308439 or NC_011144_1_23624_22857 or NC_011144_1_2389174_2390700 or NC_011144_1_2878991_2877495 or NC_011144_1_2881995_2880433 or NC_011144_1_3138353_3136779 or NC_011144_1_3489479_3490900 or NC_011144_1_3738703_3737072 or NC_011144_1_726438_727973.
- H+ + Myristoyl-ACP + Malonyl-acyl-carrierprotein- -> CO2 + 3-oxohexadecanoyl-acp + ACP in the cytosol. Tetradecanoyl-[acyl-carrier protein]:malonyl-[acyl-carrier-protein] C-acyltransferase (decarboxylating) (EC 2.3.1.179, 2.3.1.41), encoded by NC_011144_1_1326487_1327887 or NC_011144_1_1526138_1527742 or NC_011144_1_1760695_1761966 or NC_011144_1_1866326_1865367 or NC_011144_1_2136896_2138434 or NC_011144_1_2306868_2308439 or NC_011144_1_2389174_2390700 or NC_011144_1_25168_23960 or NC_011144_1_2878991_2877495 or NC_011144_1_2881995_2880433 or NC_011144_1_3138353_3136779 or NC_011144_1_3489479_3490900 or NC_011144_1_3738703_3737072 or NC_011144_1_726438_727973.
- NADP + R-3-hydroxypalmitoyl-acyl-carrierprotein- <-> H+ + NADPH + 3-oxohexadecanoyl-acp in the cytosol. (3R)-3-Hydroxypalmitoyl-[acyl-carrier-protein]:NADP+ oxidoreductase (EC 2.3.1.86), encoded by NC_011144_1_1326487_1327887 or NC_011144_1_1526138_1527742 or NC_011144_1_1759508_1760245 or NC_011144_1_2136896_2138434 or NC_011144_1_2306868_2308439 or NC_011144_1_2389174_2390700 or NC_011144_1_2878991_2877495 or NC_011144_1_2881995_2880433 or NC_011144_1_3138353_3136779 or NC_011144_1_3489479_3490900 or NC_011144_1_3738703_3737072 or NC_011144_1_726438_727973.
- H2O + Myristoyl-ACP -> H+ + ACP + Myristic acid in the cytosol. fatty-acyl-ACP hydrolase (EC 3.1.2.14), no gene assigned.
- H+ + NADPH + (2E)-Tetradecenoyl-[acp] -> NADP + Myristoyl-ACP in the cytosol. Tetradecanoyl-[acyl-carrier protein]:malonyl-CoA C-acyltransferase(decarboxylating, oxoacyl- and enoyl-reducing and thioester-hydrolysing) (EC 2.3.1.86, 2.3.1.85), encoded by NC_011144_1_1326487_1327887 or NC_011144_1_1526138_1527742 or NC_011144_1_2136896_2138434 or NC_011144_1_2306868_2308439 or NC_011144_1_2389174_2390700 or NC_011144_1_2878991_2877495 or NC_011144_1_2881995_2880433 or NC_011144_1_3138353_3136779 or NC_011144_1_3489479_3490900 or NC_011144_1_3738703_3737072 or NC_011144_1_726438_727973.
- NADP + (R)-3-Hydroxybutanoyl-[acyl-carrier protein] <-> H+ + NADPH + Acetoacetyl-ACP in the cytosol. (3R)-3-Hydroxybutanoyl-[acyl-carrier protein]:NADP+ oxidoreductase (EC 2.3.1.86), encoded by NC_011144_1_1326487_1327887 or NC_011144_1_1526138_1527742 or NC_011144_1_1759508_1760245 or NC_011144_1_2136896_2138434 or NC_011144_1_2306868_2308439 or NC_011144_1_2389174_2390700 or NC_011144_1_2878991_2877495 or NC_011144_1_2881995_2880433 or NC_011144_1_3138353_3136779 or NC_011144_1_3489479_3490900 or NC_011144_1_3738703_3737072 or NC_011144_1_726438_727973.
- H+ + Malonyl-acyl-carrierprotein- + Acetyl-ACP -> CO2 + Acetoacetyl-ACP + ACP in the cytosol. Acyl-[acyl-carrier-protein]:malonyl-[acyl-carrier-protein] C-acyltransferase (decarboxylating) (EC 2.3.1.179, 2.3.1.41), encoded by NC_011144_1_1326487_1327887 or NC_011144_1_1526138_1527742 or NC_011144_1_1760695_1761966 or NC_011144_1_1866326_1865367 or NC_011144_1_2136896_2138434 or NC_011144_1_2306868_2308439 or NC_011144_1_2389174_2390700 or NC_011144_1_25168_23960 or NC_011144_1_2878991_2877495 or NC_011144_1_2881995_2880433 or NC_011144_1_3138353_3136779 or NC_011144_1_3489479_3490900 or NC_011144_1_3738703_3737072 or NC_011144_1_726438_727973.
- H+ + NADPH + (2E)-Dodecenoyl-[acp] -> NADP + Dodecanoyl-ACP in the cytosol. Dodecanoyl-[acyl-carrier protein]: malonyl-CoA C-acyltransferase(decarboxylating, oxoacyl- and enoyl-reducing and thioester-hydrolysing) (EC 2.3.1.86, 2.3.1.85), encoded by NC_011144_1_1326487_1327887 or NC_011144_1_1526138_1527742 or NC_011144_1_2136896_2138434 or NC_011144_1_2306868_2308439 or NC_011144_1_2389174_2390700 or NC_011144_1_2878991_2877495 or NC_011144_1_2881995_2880433 or NC_011144_1_3138353_3136779 or NC_011144_1_3489479_3490900 or NC_011144_1_3738703_3737072 or NC_011144_1_726438_727973.
- H+ + NADH + trans-2,3-Dehydroacyl-[acyl-carrier protein] -> NAD + Acyl-[acyl-carrier protein] in the cytosol. acyl-[acyl-carrier-protein]:NAD+ oxidoreductase (EC 1.3.1.9), encoded by NC_011144_1_23624_22857.
- H+ + NADPH + trans-2,3-Dehydroacyl-[acyl-carrier protein] -> NADP + Acyl-[acyl-carrier protein] in the cytosol. Acyl-[acyl-carrier protein]:NADP+ oxidoreductase (A-specific) (EC 1.3.1.39, 1.3.1.10), no gene assigned.
- R-3-hydroxypalmitoyl-acyl-carrierprotein- <-> H2O + 2-Hexadecenoyl-[acyl-carrier protein] in the cytosol. (3R)-3-Hydroxypalmitoyl-[acyl-carrier protein] hydro-lyase (EC 4.2.1.59, 4.2.1.58, 4.2.1.60, 4.2.1.61), encoded by NC_011144_1_25713_25213.
- H+ + NADH + (2E)-Octadecenoyl-[acp] -> NAD + Stearoyl-[acyl-carrier protein] in the cytosol. rxn07579 (EC 1.3.1.9), encoded by NC_011144_1_23624_22857.
- H2O + Stearoyl-[acyl-carrier protein] -> H+ + ACP + ocdca in the cytosol. RXN-9548 (EC 3.1.2.14), no gene assigned.
- H+ + NADPH + 3-oxo-cis-dodec-5-enoyl-[acyl-carrier protein] <-> NADP + (R)-3-hydroxy-cis-dodec-5-enoyl-[acyl-carrier protein] in the cytosol. 3-oxoacyl-[acyl-carrier-protein] reductase (n-C12:1) (EC 1.1.1.100), encoded by NC_011144_1_1759508_1760245.
- (R)-3-hydroxy-cis-dodec-5-enoyl-[acyl-carrier protein] -> H2O + trans-3-cis-5-dodecenoyl-[acyl-carrier protein] in the cytosol. 3-hydroxyacyl-[acyl-carrier-protein] dehydratase (n-C12:1) (EC 4.2.1.59, 4.2.1.58, 4.2.1.60, 4.2.1.61), encoded by NC_011144_1_25713_25213.
- H+ + NADH + trans-3-cis-5-dodecenoyl-[acyl-carrier protein] <-> NAD + cis-dodec-5-enoyl-[acyl-carrier protein] in the cytosol. enoyl-[acyl-carrier-protein] reductase (NADH) (n-C12:1) (EC 1.3.1.9), encoded by NC_011144_1_23624_22857.
- H+ + NADPH + trans-3-cis-5-dodecenoyl-[acyl-carrier protein] <-> NADP + cis-dodec-5-enoyl-[acyl-carrier protein] in the cytosol. enoyl-[acyl-carrier-protein] reductase (NADPH) (n-C12:1) (EC 1.3.1.39, 1.3.1.10), no gene assigned.
- H+ + NADPH + 3-oxo-cis-myristol-7-eoyl-[acyl-carrier protein] <-> NADP + (R)-3-hydroxy-cis-myristol-7-eoyl-[acyl-carrier protein] in the cytosol. 3-oxoacyl-[acyl-carrier-protein] reductase (n-C14:1) (EC 1.1.1.100), encoded by NC_011144_1_1759508_1760245.
- (R)-3-hydroxy-cis-myristol-7-eoyl-[acyl-carrier protein] -> H2O + trans-3-cis-7-myristoleoyl-[acyl-carrier protein] in the cytosol. 3-hydroxyacyl-[acyl-carrier-protein] dehydratase (n-C14:1) (EC 4.2.1.59, 4.2.1.58, 4.2.1.60, 4.2.1.61), encoded by NC_011144_1_25713_25213.
- H+ + NADH + trans-3-cis-7-myristoleoyl-[acyl-carrier protein] <-> NAD + Tetradecenoyl-ACP in the cytosol. enoyl-[acyl-carrier-protein] reductase (NADH) (n-C14:1) (EC 1.3.1.9), encoded by NC_011144_1_23624_22857.
- H+ + NADPH + trans-3-cis-7-myristoleoyl-[acyl-carrier protein] <-> NADP + Tetradecenoyl-ACP in the cytosol. enoyl-[acyl-carrier-protein] reductase (NADPH) (n-C14:1) (EC 1.3.1.39, 1.3.1.10), no gene assigned.
- H+ + NADPH + 3-oxo-cis-palm-9-eoyl-[acyl-carrier protein] <-> NADP + (R)-3-hydroxy-cis-palm-9-eoyl-[acyl-carrier protein] in the cytosol. 3-oxoacyl-[acyl-carrier-protein] reductase (n-C16:1) (EC 1.1.1.100), encoded by NC_011144_1_1759508_1760245.
- (R)-3-hydroxy-cis-palm-9-eoyl-[acyl-carrier protein] -> H2O + trans-3-cis-9-palmitoleoyl-[acyl-carrier protein] in the cytosol. 3-hydroxyacyl-[acyl-carrier-protein] dehydratase (n-C16:1) (EC 4.2.1.59, 4.2.1.58, 4.2.1.60, 4.2.1.61), encoded by NC_011144_1_25713_25213.
- H+ + NADH + trans-3-cis-9-palmitoleoyl-[acyl-carrier protein] <-> NAD + Hexadecenoyl-ACP in the cytosol. enoyl-[acyl-carrier-protein] reductase (NADH) (n-C16:1) (EC 1.3.1.9), encoded by NC_011144_1_23624_22857.
- H+ + NADPH + trans-3-cis-9-palmitoleoyl-[acyl-carrier protein] <-> NADP + Hexadecenoyl-ACP in the cytosol. enoyl-[acyl-carrier-protein] reductase (NADPH) (n-C16:1) (EC 1.3.1.39, 1.3.1.10), no gene assigned.
- H+ + NADPH + 3-Oxooctadecanoyl-[acyl-carrier protein] <-> NADP + R-3-Hydroxyoctadecanoyl-acyl-carrierprotein- in the cytosol. 3-oxoacyl-[acyl-carrier-protein] reductase (n-C18:0) (EC 1.1.1.100), encoded by NC_011144_1_1759508_1760245.
- R-3-Hydroxyoctadecanoyl-acyl-carrierprotein- -> H2O + trans-octadec-2-enoyl-[acyl-carrier protein] in the cytosol. 3-hydroxyacyl-[acyl-carrier-protein] dehydratase (n-C18:0) (EC 4.2.1.59, 4.2.1.58, 4.2.1.60, 4.2.1.61), encoded by NC_011144_1_25713_25213.
- H+ + NADPH + 3-oxo-cis-vacc-11-enoyl-[acyl-carrier protein] <-> NADP + (R)-3-hydroxy-cis-vacc-11-enoyl-[acyl-carrier protein] in the cytosol. 3-oxoacyl-[acyl-carrier-protein] reductase (n-C18:1) (EC 1.1.1.100), encoded by NC_011144_1_1759508_1760245.
- (R)-3-hydroxy-cis-vacc-11-enoyl-[acyl-carrier protein] -> H2O + trans-3-cis-11-vacceoyl-[acyl-carrier protein] in the cytosol. 3-hydroxyacyl-[acyl-carrier-protein] dehydratase (n-C18:1) (EC 4.2.1.59, 4.2.1.58, 4.2.1.60, 4.2.1.61), encoded by NC_011144_1_25713_25213.
- H+ + NADH + trans-3-cis-11-vacceoyl-[acyl-carrier protein] <-> NAD + Octadecenoyl-ACP in the cytosol. enoyl-[acyl-carrier-protein] reductase (NADH) (n-C18:1) (EC 1.3.1.9), encoded by NC_011144_1_23624_22857.
- H+ + NADPH + trans-3-cis-11-vacceoyl-[acyl-carrier protein] <-> NADP + Octadecenoyl-ACP in the cytosol. enoyl-[acyl-carrier-protein] reductase (NADPH) (n-C18:1) (EC 1.3.1.39, 1.3.1.10), no gene assigned.
- H2O + Octadecanoyl-ACP -> H+ + ACP + ocdca in the cytosol. fatty-acyl-ACP hydrolase (EC 3.1.2.14), no gene assigned.